One subsystem of Bacteroides stercoris ATCC 43183 (cgj-tang/MAMBO_MCMC_run), a genome-scale metabolic model of Bacteroides stercoris ATCC 43183: 5 reactions and 6 genes.
The model file names no subsystems; reactions are grouped by the subsystem or pathway that their identifiers have in BiGG, VMH, KEGG or MetaCyc, so a group may be only a fragment of its pathway.

reaction | equation | compartment | EC | gene rule | PMID
phosphoserine transaminase | 3-phosphonatooxypyruvate(3-) + L-glutamate(1-) -> 2-Oxoglutarate + O-Phospho-L-serine | cytosol | 2.6.1.52 | 449673.7.peg.963 | -
phosphoserine phosphatase (L-serine) | H2O + O-Phospho-L-serine -> phosphate + L-serine | cytosol | 3.1.3.3 | 449673.7.peg.1237 | -
glycine hydroxymethyltransferase, reversible | L-serine + 5,6,7,8-Tetrahydrofolate <-> Glycine + H2O + 5,10-Methylenetetrahydrofolate | cytosol | 2.1.2.1 | 449673.7.peg.1113 | -
glycine C-acetyltransferase | Acetyl-CoA + Glycine <-> L-2-amino-3-oxobutanoic acid + CoA | cytosol | 2.3.1.29 | 449673.7.peg.1248 or 449673.7.peg.869 | -
L-threonine dehydrogenase | NAD+ + L-threonine -> L-2-amino-3-oxobutanoic acid + H+ + NADH | cytosol | 1.1.1.103 | 449673.7.peg.868 | -

Subsystem: Glycine and Serine Metabolism